Entner-Doudoroff pathway III (semi-phosphorylative) in Ectocarpus
Subsystem of 16bestgem Ectocarpus sp7, a genome-scale metabolic model of Ectocarpus. It holds 5 reactions and 27 genes.

- 2-phospho-D-glycerate ⇌ phosphoenolpyruvate + H2O in the cytosol. 2-Phospho-D-glycerate hydro-lyase, encoded by (Ec_14_005400_1) or (Ec_26_004120_1) or (Ec_27_004000_1) or (Ec_18_002130_1).
- H+ + phosphoenolpyruvate + ADP → pyruvate + ATP in the cytosol. ATP:pyruvate O2-phosphotransferase, encoded by (Ec_26_004170_1) or (Ec_12_007300_1) or (Ec_06_006860_1) or (Ec_12_000950_1) or (Ec_27_000840_1).
- 2-phospho-D-glycerate ⇌ 3-phospho-D-glycerate in the cytosol. 2-Phospho-D-glycerate 2,3-phosphomutase, encoded by (Ec_03_002160_1 and Ec_03_002170_1) or (Ec_07_005900_1 and Ec_07_005900_2 and Ec_11_001540_1) or (Ec_06_009930_1) or (Ec_06_001760_1) or (Ec_07_005900_1 and Ec_07_005900_2) or (Ec_22_003570_1) or (Ec_27_000330_1) or (Ec_25_002560_1) or (Ec_21_002400_1) or (Ec_01_000980_1).
- D-glucono-1,5-lactone + H2O → H+ + D-gluconate in the cytosol. D-Glucono-1,5-lactone lactonohydrolase, encoded by (Ec_18_002560_1) or (Ec_27_002390_1) or (Ec_20_003550_1) or (Ec_07_001030_1) or (Ec_07_007620_1).
- 2-dehydro-3-deoxy-D-gluconate 6-phosphate → D-glyceraldehyde 3-phosphate + pyruvate in the cytosol. 2-dehydro-3-deoxy-D-gluconate-6-phosphate, encoded by Ec_27_004070_1.